A KEGG organism pathway
Organism: Trueperella pyogenes TP8 (Prokaryotes > Bacteria > Actinomycetota > Trueperella)
The steps and any description are KEGG's general ones. This genome's genes are matched to them by orthology.

## Genes
* X956_07955: UDP-N-acetylmuramyl pentapeptide phosphotransferase [K02851; EC 2.7.8.33, 2.7.8.35]

Name of this pathway: O-Antigen repeat unit biosynthesis - Trueperella pyogenes TP8
KEGG pathway tpyo00542
Class: Metabolism > Glycan biosynthesis and metabolism
